Galactose metabolism in Enterococcus casseliflavus
Subsystem of 37734.92 (emmamglass/PATHGENN), a genome-scale metabolic model of Enterococcus casseliflavus. It holds 25 reactions and 41 genes.
The model file names no subsystems; reactions are grouped by the subsystem or pathway that their identifiers have in BiGG, VMH, KEGG or MetaCyc, so a group may be only a fragment of its pathway.
Gene identifiers with a prefix, such as ecas:ECBG_02367, appear to be sequence matches in KEGG and can belong to other species.

1. Protein-N(pai)-phosphohistidine:sugar N(pai)-phosphotransferase (rxn06934_c), EC 2.7.1.69
   Dulcose + Protein N-pros-phosphohistidine ⇌ Galactitol 1-phosphate + Protein histidine  (cytosol)
   Genes: ecas:ECBG_02367 or ega:AL523_02780 or ecas:ECBG_02366

2. Protein-N(pai)-phosphohistidine:sugar N(pai)-phosphotransferase (rxn15459_c), EC 2.7.1.69
   beta-Lactose + Protein N-pros-phosphohistidine ⇌ Lactose-6-phosphate + Protein histidine  (cytosol)
   Genes: lpap:LBPC_0582 or dpm:FNV33_06645 or eat:EAT1b_1052 or lce:LC2W_0732 or sca:SCA_0668 or ssui:T15_0916 or csb:CLSA_c41090 or lra:LRHK_640 or ecas:ECBG_02568 or stv:V470_05045 or ecas:ECBG_02569 or stb:SGPB_0909 or lrn:CMV25_10695 or elj:ELUMI_v1c08130 or sga:GALLO_0188 or roc:HF520_11835 or seri:SERIO_v1c00550 or str:Sterm_3458 or str:Sterm_1616 or leq:BCB68_02660

3. Lactose 6-phosphate 6-phosphogalactohydrolase (rxn02332_c), EC 3.2.1.85
   Lactose-6-phosphate + H2O ⇌ 6-Phospho-D-galactose + beta-D-Glucose  (cytosol)
   Genes: ecas:ECBG_02567

4. Protein-N(pai)-phosphohistidine:N-Acetyl-D-galactosamine N(pai)-phosphotransferase (rxn15728_c), EC 2.7.1.69
   N-Acetyl-beta-D-galactosamine + Protein N-pros-phosphohistidine ⇌ N-Acetyl-D-galactosamine 6-phosphate + Protein histidine  (cytosol)
   Genes: jda:BW727_101403

5. Stachyose Fructohydrolase (rxn33560_c), EC 3.2.1.26
   Stachyose + H2O ⇌ Manninotriose + D-Fructose  (cytosol)
   Genes: ecas:ECBG_00331

6. Sucrose Alpha-Glucohydrolase (rxn33488_c), EC 3.2.1.10, 3.2.1.20, 3.2.1.26
   H2O + Sucrose ⇌ D-Fructose + ALPHA-D-GLUCOSE  (cytosol)
   Genes: ecas:ECBG_00331 or mbas:ALGA_4111

7. Raffinose Fructohydrolase (rxn31954_c), EC 3.2.1.26
   Melitose + H2O ⇌ Melibiose + D-Fructose  (cytosol)
   Genes: ecas:ECBG_00331

8. Melibiose Galactohydrolase (rxn15139_c), EC 3.2.1.22
   H2O + Melibiose ⇌ alpha-D-Galactose + ALPHA-D-GLUCOSE  (cytosol)
   Genes: ecas:ECBG_00456 or ecas:ECBG_01578 or ecas:ECBG_00361

9. R06070 (rxn38342_c), EC 3.2.1.-, 3.2.1.22
   H2O + Melitose ⇌ Sucrose + alpha-D-Galactose  (cytosol)
   Genes: ecas:ECBG_00456 or ecas:ECBG_01578 or ecas:ECBG_00361

10. R03634 (rxn38341_c), EC 3.2.1.22
   H2O + Stachyose ⇌ Melitose + alpha-D-Galactose  (cytosol)
   Genes: ecas:ECBG_00456 or ecas:ECBG_01578 or ecas:ECBG_00361

11. Lactose galactohydrolase (rxn35560_c), EC 3.2.1.108
   beta-Lactose + H2O ⇌ beta D-Galactose + ALPHA-D-GLUCOSE  (cytosol)
   Genes: lrs:PX52LOC_03356 or grc:GI584_08315 or fmg:HYN48_03960 or alus:STSP2_02529

12. Manninotriose Galactohydrolase (rxn34778_c), EC 3.2.1.22
   H2O + Manninotriose ⇌ Galactose + Melibiose  (cytosol)
   Genes: ecas:ECBG_00456 or ecas:ECBG_01578 or ecas:ECBG_00361

13. Galactosylglycerol Galactohydrolase (rxn34772_c), EC 3.2.1.22
   Galactosylglycerol + H2O ⇌ Glycerol + Galactose  (cytosol)
   Genes: ecas:ECBG_00456 or ecas:ECBG_01578 or ecas:ECBG_00361

14. Melibiitol Galactohydrolase (rxn34777_c), EC 3.2.1.22
   Melibiitol + H2O ⇌ Sorbitol + Galactose  (cytosol)
   Genes: ecas:ECBG_00456 or ecas:ECBG_01578 or ecas:ECBG_00361

15. Epimelibiose Galactohydrolase (rxn34769_c), EC 3.2.1.22
   Epimelibiose + H2O ⇌ D-Mannose + Galactose  (cytosol)
   Genes: ecas:ECBG_00456 or ecas:ECBG_01578 or ecas:ECBG_00361

16. 3-O-Alpha-D-Galactosyl-1D-Myo-Inositol Galactohydrolase (rxn34779_c), EC 3.2.1.22
   Galactinol + H2O ⇌ Galactose + L-Inositol  (cytosol)
   Genes: ecas:ECBG_00456 or ecas:ECBG_01578 or ecas:ECBG_00361

17. ATP:D-galactose 1-phosphotransferase (rxn34770_c), EC 2.7.1.6
   ATP + Galactose ⇌ D-Galactose 1-phosphate + ADP + H+  (cytosol)
   Genes: ega:AL523_10405

18. UDPglucose:alpha-D-galactose-1-phosphate uridylyltransferase (rxn00701_c), EC 2.7.7.12
   UDP-glucose + D-Galactose 1-phosphate ⇌ UDP-galactose + Glucose-1-phosphate  (cytosol)
   Genes: ecas:ECBG_01858

19. UDP-D-galactopyranose furanomutase (rxn00358_c), EC 5.4.99.9
   UDP-galactose ⇌ UDP-D-galacto-1,4-furanose  (cytosol)
   Genes: ega:AL523_00455

20. 4-epimerase (rxn38829_c), EC 5.1.3.2
   UDP-glucose ⇌ UDP-galactose  (cytosol)
   Genes: ecas:ECBG_01857

21. CTP:D-Tagatose 6-phosphate 1-phosphotransferase (rxn32803_c), EC 2.7.1.11
   D-Tagatose 6-phosphate + CTP ⇌ H+ + CDP + D-Tagatose 1,6-biphosphate  (cytosol)
   Genes: ecas:ECBG_02945

22. D-Tagatose 1,6-Bisphosphate D-Glyceraldehyde-3-Phosphate-Lyase (Glycerone-Phosphate-Forming) (rxn00787_c), EC 4.1.2.40
   D-Tagatose 1,6-biphosphate ⇌ Glycerone-phosphate + Glyceraldehyde3-phosphate  (cytosol)
   Genes: sus:Acid_1436 or ega:AL523_09820

23. ITP:D-Tagatose 6-phosphate 1-phosphotransferase (rxn32571_c), EC 2.7.1.11
   ITP + D-Tagatose 6-phosphate ⇌ H+ + IDP + D-Tagatose 1,6-biphosphate  (cytosol)
   Genes: ecas:ECBG_02945

24. UTP:D-Tagatose 6-phosphate 1-phosphotransferase (rxn32492_c), EC 2.7.1.11
   UTP + D-Tagatose 6-phosphate ⇌ UDP + H+ + D-Tagatose 1,6-biphosphate  (cytosol)
   Genes: ecas:ECBG_02945

25. ATP:D-tagatose-6-phosphate 1-phosphotransferase (rxn33087_c), EC 2.7.1.11, 2.7.1.144, 2.7.1.56
   ATP + D-Tagatose 6-phosphate ⇌ ADP + H+ + D-Tagatose 1,6-biphosphate  (cytosol)
   Genes: ecas:ECBG_02945